Nucleotide Salvage Pathway in Escherichia coli str. K-12 substr. MG1655
Subsystem of eco_can_v2 (matthewmoore1/Limonene-Project), a genome-scale metabolic model of Escherichia coli str. K-12 substr. MG1655. It holds 139 reactions and 77 genes.
The model file names no subsystems; reactions are grouped by the subsystem or pathway that their identifiers have in BiGG, VMH, KEGG or MetaCyc, so a group may be only a fragment of its pathway.

reaction | equation | compartment | EC | gene rule | PMID
2',3'-cyclic-nucleotide phosphodiesterase (UMP) (periplasm) | 2',3'-Cyclic UMP + H2O → 3'-UMP + H+ | periplasm | 3.1.4.16 | cpdB [b4213] | -
3'-nucleotidase (UMP) (periplasm) | 3'-UMP + H2O → Phosphate + Uridine | periplasm | 3.1.3.6 | cpdB [b4213] | -
2',3'-cyclic-nucleotide phosphodiesterase (CMP) (periplasm) | 2',3'-Cyclic CMP + H2O → 3'-cmp + H+ | periplasm | 3.1.4.16 | cpdB [b4213] | -
3'-nucleotidase (CMP) (periplasm) | 3'-cmp + H2O → Cytidine + Phosphate | periplasm | 3.1.3.6 | cpdB [b4213] | -
2',3'-cyclic-nucleotide phosphodiesterase (AMP) (periplasm) | 2',3'-Cyclic AMP + H2O → 3'-AMP + H+ | periplasm | 3.1.4.16 | cpdB [b4213] | -
3'-nucleotidase (AMP) (periplasm) | 3'-AMP + H2O → Adenosine + Phosphate | periplasm | 3.1.3.6 | cpdB [b4213] | -
2',3'-cyclic-nucleotide phosphodiesterase (GMP) (periplasm) | 2',3'-Cyclic GMP + H2O → 3'-GMP + H+ | periplasm | 3.1.4.16 | cpdB [b4213] | -
3'-nucleotidase (GMP) (periplasm) | 3'-GMP + H2O → Guanosine + Phosphate | periplasm | 3.1.3.6 | cpdB [b4213] | -
adenylate kinase | AMP + ATP ⇌ 2 ADP | cytoplasm | 2.7.4.3 | adk [b0474] | -
adentylate kinase (GTP) | AMP + GTP ⇌ ADP + GDP | cytoplasm | 2.7.4.10, 2.7.4.4 | adk [b0474] | -
adenylate cyclase | ATP → cAMP + Diphosphate | cytoplasm | 4.6.1.1 | cyaA [b3806] | -
3',5'-cyclic-nucleotide phosphodiesterase | cAMP + H2O → AMP + H+ | cytoplasm | 3.1.4.17, 3.1.4.53 | dosP [b1489] | -
ADPribose diphosphatase | ADPribose + H2O → AMP + 2 H+ + alpha-D-Ribose 5-phosphate | cytoplasm | 3.6.1.13 | nudE [b3397] or nudF [b3034] | -
AMP nucleosidase | AMP + H2O → Adenine + alpha-D-Ribose 5-phosphate | cytoplasm | 3.2.2.4 | amn [b1982] | -
adenine deaminase | Adenine + H2O + H+ → Hypoxanthine + Ammonium | cytoplasm | 3.5.4.2 | adeD [b3665] | -
hypoxanthine dehydrogenase | H2O + Hypoxanthine + NAD+ → H+ + NADH + Xanthine | cytoplasm | 1.17.1.4 | xdhA [b2866] and xdhB [b2867] and xdhC [b2868] | -
purine-nucleoside phosphorylase (Xanthosine) | Phosphate + Xanthosine ⇌ alpha-D-Ribose 1-phosphate + Xanthine | cytoplasm | 2.4.2.-, 2.4.2.1 | xapA [b2407] | -
purine-nucleoside phosphorylase (Adenosine) | Adenosine + Phosphate ⇌ Adenine + alpha-D-Ribose 1-phosphate | cytoplasm | 2.4.2.1 | deoD [b4384] | -
adenine phosphoribosyltransferase | Adenine + 5-Phospho-alpha-D-ribose 1-diphosphate → AMP + Diphosphate | cytoplasm | 2.4.2.7, 2.4.2.8 | apt [b0469] | -
purine-nucleoside phosphorylase (Deoxyadenosine) | Deoxyadenosine + Phosphate ⇌ 2-Deoxy-D-ribose 1-phosphate + Adenine | cytoplasm | 2.4.2.1 | deoD [b4384] | -
deoxyuridine phosphorylase | Deoxyuridine + Phosphate ⇌ 2-Deoxy-D-ribose 1-phosphate + Uracil | cytoplasm | 2.4.2.1, 2.4.2.2, 2.4.2.3 | deoA [b4382] or deoD [b4384] | -
purine-nucleoside phosphorylase (Deoxyguanosine) | Deoxyguanosine + Phosphate ⇌ 2-Deoxy-D-ribose 1-phosphate + Guanine | cytoplasm | 2.4.2.1, 2.4.2.4 | xapA [b2407] or deoD [b4384] | -
purine-nucleoside phosphorylase (Deoxyinosine) | Deoxyinosine + Phosphate ⇌ 2-Deoxy-D-ribose 1-phosphate + Hypoxanthine | cytoplasm | 2.4.2.1, 2.4.2.4 | xapA [b2407] or deoD [b4384] | -
thymidine phosphorylase | Phosphate + Thymidine ⇌ 2-Deoxy-D-ribose 1-phosphate + Thymine | cytoplasm | 2.4.2.2, 2.4.2.4 | deoA [b4382] | -
hypoxanthine phosphoribosyltransferase (Hypoxanthine) | Hypoxanthine + 5-Phospho-alpha-D-ribose 1-diphosphate → IMP + Diphosphate | cytoplasm | 2.4.2.8 | gpt [b0238] or hpt [b0125] | -
5'-nucleotidase (IMP) | H2O + IMP → Inosine + Phosphate | cytoplasm | 3.1.3.5, 3.1.3.99 | umpG [b2744] | -
Inosine hydrolase | H2O + Inosine → Hypoxanthine + D-Ribose | cytoplasm | 3.2.2.1, 3.2.2.2, 3.2.2.8 | rihC [b0030] | -
purine-nucleoside phosphorylase (Inosine) | Inosine + Phosphate ⇌ Hypoxanthine + alpha-D-Ribose 1-phosphate | cytoplasm | 2.4.2.1, 2.4.2.15 | xapA [b2407] or deoD [b4384] | -
purine-nucleoside phosphorylase (Guanosine) | Guanosine + Phosphate ⇌ Guanine + alpha-D-Ribose 1-phosphate | cytoplasm | 2.4.2.1, 2.4.2.15 | xapA [b2407] or deoD [b4384] | -
guanine deaminase | Guanine + H2O + H+ → Ammonium + Xanthine | cytoplasm | 3.5.4.3 | guaD [b2883] | -
xanthine dehydrogenase | H2O + NAD+ + Xanthine → H+ + NADH + Urate | cytoplasm | 1.17.1.4 | xdhA [b2866] and xdhB [b2867] and xdhC [b2868] | -
xanthine phosphoribosyltransferase | 5-Phospho-alpha-D-ribose 1-diphosphate + Xanthine → Diphosphate + Xanthosine 5'-phosphate | cytoplasm | 2.4.2.22, 2.4.2.8 | gpt [b0238] | -
5'-nucleotidase (XMP) | H2O + Xanthosine 5'-phosphate → Phosphate + Xanthosine | cytoplasm | 3.1.3.5 | umpG [b2744] | -
Xanthosine hydrolase | H2O + Xanthosine → D-Ribose + Xanthine | cytoplasm | 3.2.2.1 | rihC [b0030] | -
guanine phosphoribosyltransferase | Guanine + 5-Phospho-alpha-D-ribose 1-diphosphate → GMP + Diphosphate | cytoplasm | 2.4.2.22, 2.4.2.7, 2.4.2.8 | gpt [b0238] or hpt [b0125] | -
guanylate kinase (GMP:ATP) | ATP + GMP ⇌ ADP + GDP | cytoplasm | 2.7.4.8 | gmk [b3648] | -
5'-nucleotidase (GMP) | GMP + H2O → Guanosine + Phosphate | cytoplasm | 3.1.3.5 | umpG [b2744] | -
guanosine kinase | ATP + Guanosine → ADP + GMP + H+ | cytoplasm | 2.7.1.73 | gsk [b0477] | -
pyrimidine-nucleoside phosphorylase (uracil) | Phosphate + Uridine ⇌ alpha-D-Ribose 1-phosphate + Uracil | cytoplasm | 2.4.2.2, 2.4.2.3 | udp [b3831] | -
dihydrouracil dehydrogenase (NAD) | 5,6-dihydrouracil + NAD+ ⇌ H+ + NADH + Uracil | cytoplasm | 1.3.1.1 | preA [b2147] and preT [b2146] | -
pyrimidine oxygenase | H+ + NADH + O2 + Uracil → NAD+ + Ureidoacrylate peracid | cytoplasm | - | rutA [b1012] and rutF [b1007] | -
peroxyureidoacrylate hydrolase | H2O + Ureidoacrylate peracid → Carbamate + H+ + Peroxyaminoacrylate | cytoplasm | 3.5.1.110 | rutB [b1011] | -
carbamate deaminase | Carbamate + 2 H+ → CO2 + Ammonium | cytoplasm | 3.5.1.110, 4.2.1.104 | none (spontaneous) | -
peroxyaminoacrylate reductase | NADH + Peroxyaminoacrylate → 3-Aminoacrylate + H2O + NAD+ | cytoplasm | - | rutC [b1010] | -
3-aminoacrylate hydrolase | 3-Aminoacrylate + H2O + H+ → Malonate semialdehyde + Ammonium | cytoplasm | 3.5.1.- | rutD [b1009] | -
malonic semialdehyde reductase | H+ + Malonate semialdehyde + NADPH → 3-Hydroxypropanoate + NADP+ | cytoplasm | 1.1.1.-, 1.1.1.298 | rutE [b1008] or ydfG [b1539] | -
uracil phosphoribosyltransferase | 5-Phospho-alpha-D-ribose 1-diphosphate + Uracil → Diphosphate + UMP | cytoplasm | 2.4.2.9 | upp [b2498] | -
5'-nucleotidase (UMP) | H2O + UMP → Phosphate + Uridine | cytoplasm | 3.1.3.5 | umpG [b2744] or yjjG [b4374] | -
uridine kinase (GTP:Uridine) | GTP + Uridine → GDP + H+ + UMP | cytoplasm | 2.7.1.48 | udk [b2066] | -
UMP kinase | ATP + UMP ⇌ ADP + UDP | cytoplasm | 2.7.4.14, 2.7.4.22, 2.7.4.4 | cmk [b0910] or pyrH [b0171] | -
insosine kinase | ATP + Inosine → ADP + H+ + IMP | cytoplasm | 2.7.1.73 | gsk [b0477] | -
Ap4A synthetase | 2 ATP + H+ → P1,P4-Bis(5'-adenosyl) tetraphosphate + Diphosphate | cytoplasm | 2.7.7 | lysU [b4129] | -
Ap4A hydrolase | P1,P4-Bis(5'-adenosyl) tetraphosphate + H2O → 2 ADP + 2 H+ | cytoplasm | 3.6.1.41 | apaH [b0049] | -
Ap5A hydrolase | P1,P5-Bis(5'-adenosyl) pentaphosphate + H2O → ADP + ATP + 2 H+ | cytoplasm | 3.6.1.61 | apaH [b0049] | -
ATP amine hydrolysis (spontaneous) | ATP + H2O + H+ → ITP + Ammonium | cytoplasm | 3.5.4.17, 3.5.4.18 | none (spontaneous) | -
adentylate kinase (ITP) | AMP + ITP ⇌ ADP + IDP | cytoplasm | - | adk [b0474] | -
nucleoside-triphosphatase (ITP) | H2O + ITP → H+ + IDP + Phosphate | cytoplasm | 3.6.1, 3.6.1.5 | rsgA [b4161] or yjjX [b4394] | -
Nucleoside triphosphate pyrophosphorylase (itp) | H2O + ITP → H+ + IMP + Diphosphate | cytoplasm | 3.6.1.-, 3.6.1.8, 3.6.1.9 | rdgB [b2954] | -
CMP nucleosidase | CMP + H2O → Cytosine + alpha-D-Ribose 5-phosphate | cytoplasm | 3.2.2.10 | - | -
Cytosine deaminase | Cytosine + H2O + H+ → Ammonium + Uracil | cytoplasm | 3.5.4.1 | codA [b0337] | -
cytidylate kinase (CMP) | ATP + CMP ⇌ ADP + CDP | cytoplasm | 2.7.4.14, 2.7.4.25 | cmk [b0910] | -
nucleoside-diphosphate kinase (ATP:CDP) | ATP + CDP ⇌ ADP + CTP | cytoplasm | 2.7.4.6 | ndk [b2518] or adk [b0474] | -
nucleoside-triphosphatase (CTP) | CTP + H2O → CDP + H+ + Phosphate | cytoplasm | 3.6.1.15, 3.6.1.5 | rsgA [b4161] | -
ribonucleoside-diphosphate reductase (CDP) | CDP + Reduced thioredoxin → dCDP + H2O + Oxidized thioredoxin | cytoplasm | 1.17.4.1 | ((nrdA [b2234] and nrdB [b2235]) and trxA [b3781]) or ((nrdA [b2234] and nrdB [b2235]) and trxC [b2582]) | -
cytidylate kinase (dCMP) | ATP + dCMP ⇌ ADP + dCDP | cytoplasm | 2.7.4.13, 2.7.4.14, 2.7.4.25 | cmk [b0910] | -
nucleoside-diphosphate kinase (ATP:dCDP) | ATP + dCDP ⇌ ADP + dCTP | cytoplasm | 2.7.4.6 | adk [b0474] or ndk [b2518] | -
dCTP deaminase | dCTP + H2O + H+ → dUTP + Ammonium | cytoplasm | 3.5.4.13 | dcd [b2065] | -
dUTP diphosphatase | dUTP + H2O → dUMP + H+ + Diphosphate | cytoplasm | 3.6.1.-, 3.6.1.23, 3.6.1.9 | dut [b3640] or nudI [b2251] | -
5'-nucleotidase (dUMP) | dUMP + H2O → Deoxyuridine + Phosphate | cytoplasm | 3.1.3.5, 3.1.3.89 | yfbR [b2291] or umpG [b2744] or yjjG [b4374] | -
deoxyuridine kinase (ATP:Deoxyuridine) | ATP + Deoxyuridine → ADP + dUMP + H+ | cytoplasm | 2.7.1.145, 2.7.1.21 | tdk [b1238] | -
thymidylate synthase | dUMP + 5,10-Methylenetetrahydrofolate → 7,8-Dihydrofolate + dTMP | cytoplasm | 2.1.1.45 | thyA [b2827] | -
dTMP kinase | ATP + dTMP ⇌ ADP + dTDP | cytoplasm | 2.7.4.12, 2.7.4.13, 2.7.4.9 | tmk [b1098] | -
nucleoside-diphosphate kinase (ATP:dTDP) | ATP + dTDP ⇌ ADP + dTTP | cytoplasm | 2.7.4.6 | adk [b0474] or ndk [b2518] | -
Nucleoside triphosphate pyrophosphorylase (dttp) | dTTP + H2O → dTMP + H+ + Diphosphate | cytoplasm | 3.6.1.19, 3.6.1.9 | mazG [b2781] or nudI [b2251] | -
5'-nucleotidase (dTMP) | dTMP + H2O → Phosphate + Thymidine | cytoplasm | 3.1.3.35, 3.1.3.5, 3.1.3.89 | yfbR [b2291] or umpG [b2744] or yjjG [b4374] | -
thymidine kinase (ATP:thymidine) | ATP + Thymidine → ADP + dTMP + H+ | cytoplasm | 2.7.1.145, 2.7.1.21 | tdk [b1238] | -
nucleoside-diphosphate kinase (ATP:dUDP) | ATP + dUDP ⇌ ADP + dUTP | cytoplasm | 2.7.4.6 | ndk [b2518] or adk [b0474] | -
Nucleoside triphosphate pyrophosphorylase (dctp) | dCTP + H2O → dCMP + H+ + Diphosphate | cytoplasm | 3.6.1.12, 3.6.1.65, 3.6.1.9 | mazG [b2781] or nudI [b2251] or nudG [b1759] | -
5'-nucleotidase (dCMP) | dCMP + H2O → Deoxycytidine + Phosphate | cytoplasm | 3.1.3.5, 3.1.3.89 | umpG [b2744] or yfbR [b2291] | -
deoxycytidine deaminase | Deoxycytidine + H2O + H+ → Deoxyuridine + Ammonium | cytoplasm | 3.5.4.5 | cdd [b2143] | -
ribonucleoside-diphosphate reductase (CDP) (glutaredoxin) | CDP + glutaredoxin (reduced) → dCDP + glutaredoxin (oxidized) + H2O | cytoplasm | - | (grxA [b0849] and (nrdE [b2675] and nrdF [b2676])) or (grxC [b3610] and (nrdE [b2675] and nrdF [b2676])) or (grxD [b1654] and (nrdE [b2675] and nrdF [b2676])) or (grxB [b1064] and (nrdE [b2675] and nrdF [b2676])) | -
Nucleoside triphosphate pyrophosphorylase (ctp) | CTP + H2O → CMP + H+ + Diphosphate | cytoplasm | 3.6.1.65, 3.6.1.8, 3.6.1.9 | nudG [b1759] or mazG [b2781] | -
ribonucleoside-triphosphate reductase (CTP) (flavodoxin) | CTP + 2 Flavodoxin reduced + 2 H+ → dCTP + 2 flavodoxin semi oxidized + H2O | cytoplasm | - | (fldA [b0684] and fpr [b3924] and nrdD [b4238] and nrdG [b4237]) or (fldB [b2895] and fpr [b3924] and nrdD [b4238] and nrdG [b4237]) or (fldA [b0684] and nrdD [b4238]) or (fldB [b2895] and nrdD [b4238]) | -
Gp4G hydrolase | P1,P4-Bis(5'-guanosyl) tetraphosphate + H2O → 2 GDP + 2 H+ | cytoplasm | - | apaH [b0049] | -
GTP amine hydrolysis (spontaneous) | GTP + H2O + H+ → Ammonium + XTP | cytoplasm | - | none (spontaneous) | -
nucleoside-triphosphatase (XTP) | H2O + XTP → H+ + Phosphate + XDP | cytoplasm | 3.6.1 | yjjX [b4394] | -
Nucleoside triphosphate pyrophosphorylase (xtp) | H2O + XTP → H+ + Diphosphate + Xanthosine 5'-phosphate | cytoplasm | 3.6.1.-, 3.6.1.66 | rdgB [b2954] | -
guanylate cyclase | GTP → 3',5'-Cyclic GMP + Diphosphate | cytoplasm | 4.6.1.1, 4.6.1.2 | - | -
3',5'-cyclic-nucleotide phosphodiesterase | 3',5'-Cyclic GMP + H2O → GMP + H+ | cytoplasm | 3.1.4.17, 3.1.4.35 | dosP [b1489] | -
nucleoside-diphosphate kinase (ATP:GDP) | ATP + GDP ⇌ ADP + GTP | cytoplasm | 2.7.4.6 | adk [b0474] or ndk [b2518] | -
nucleoside-diphosphate kinase (ATP:UDP) | ATP + UDP ⇌ ADP + UTP | cytoplasm | 2.7.4.6 | adk [b0474] or ndk [b2518] | -
Nucleoside triphosphate pyrophosphorylase (utp) | H2O + UTP → H+ + Diphosphate + UMP | cytoplasm | 3.6.1.8, 3.6.1.9 | mazG [b2781] | -
ribonucleoside-triphosphate reductase (UTP) (flavodoxin) | 2 Flavodoxin reduced + 2 H+ + UTP → dUTP + 2 flavodoxin semi oxidized + H2O | cytoplasm | - | (fldA [b0684] and fpr [b3924] and nrdD [b4238] and nrdG [b4237]) or (fldB [b2895] and fpr [b3924] and nrdD [b4238] and nrdG [b4237]) or (fldA [b0684] and nrdD [b4238]) or (fldB [b2895] and nrdD [b4238]) | -
nicotinate-nucleotide adenylyltransferase | ATP + H+ + Nicotinate D-ribonucleotide ⇌ Deamino-NAD+ + Diphosphate | cytoplasm | 2.7.7.1, 2.7.7.18 | nadD [b0639] | -
5'-nucleotidase (XMP) | H2O + Xanthosine 5'-phosphate → Phosphate + Xanthosine | periplasm | 3.1.3.5 | ushA [b0480] or aphA [b4055] | -
5'-nucleotidase (IMP) | H2O + IMP → Inosine + Phosphate | periplasm | 3.1.3.5, 3.1.3.99 | ushA [b0480] or aphA [b4055] | -
5'-nucleotidase (dIMP) (periplasm) | dIMP + H2O → Deoxyinosine + Phosphate | periplasm | - | ushA [b0480] or aphA [b4055] | -
5'-nucleotidase (dUMP) | dUMP + H2O → Deoxyuridine + Phosphate | periplasm | 3.1.3.5, 3.1.3.89 | ushA [b0480] or aphA [b4055] | -
5'-nucleotidase (UMP) | H2O + UMP → Phosphate + Uridine | periplasm | 3.1.3.5 | ushA [b0480] or aphA [b4055] | -
5'-nucleotidase (dCMP) | dCMP + H2O → Deoxycytidine + Phosphate | periplasm | 3.1.3.5, 3.1.3.89 | ushA [b0480] or aphA [b4055] | -
5'-nucleotidase (CMP) | CMP + H2O → Cytidine + Phosphate | cytoplasm | 3.1.3.5, 3.1.3.91 | umpG [b2744] | -
cytidine deaminase | Cytidine + H2O + H+ → Ammonium + Uridine | cytoplasm | 3.5.4.5 | cdd [b2143] | -
cytidine kinase (GTP) | Cytidine + GTP → CMP + GDP + H+ | cytoplasm | 2.7.1.213, 2.7.1.48 | udk [b2066] | -
5'-nucleotidase (CMP) | CMP + H2O → Cytidine + Phosphate | periplasm | 3.1.3.5, 3.1.3.91 | ushA [b0480] or aphA [b4055] | -
5'-nucleotidase (dTMP) | dTMP + H2O → Phosphate + Thymidine | periplasm | 3.1.3.35, 3.1.3.5, 3.1.3.89 | ushA [b0480] or aphA [b4055] | -
5'-nucleotidase (dAMP) | dAMP + H2O → Deoxyadenosine + Phosphate | periplasm | 3.1.3.5, 3.1.3.89 | ushA [b0480] or aphA [b4055] | -
5'-nucleotidase (AMP) | AMP + H2O → Adenosine + Phosphate | cytoplasm | 3.1.3.5 | umpG [b2744] | -
Adenosine deaminase | Adenosine + H2O + H+ → Inosine + Ammonium | cytoplasm | 3.5.4.4 | add [b1623] | -
adenosine kinase | Adenosine + ATP → ADP + AMP + H+ | cytoplasm | 2.7.1.20, 2.7.1.74 | adk [b0474] | -
5'-nucleotidase (AMP) | AMP + H2O → Adenosine + Phosphate | periplasm | 3.1.3.5 | ushA [b0480] or aphA [b4055] | -
5'-nucleotidase (dGMP) | dGMP + H2O → Deoxyguanosine + Phosphate | periplasm | 3.1.3.5, 3.1.3.89 | ushA [b0480] or aphA [b4055] | -
5'-nucleotidase (GMP) | GMP + H2O → Guanosine + Phosphate | periplasm | 3.1.3.5 | ushA [b0480] or aphA [b4055] | -
nucleoside-triphosphatase (GTP) | GTP + H2O → GDP + H+ + Phosphate | cytoplasm | 3.6.1.15, 3.6.1.5, 3.6.5.1 | rsgA [b4161] | -
nucleoside-triphosphatase (GTP) (periplasm) | GTP + H2O → GDP + H+ + Phosphate | periplasm | 3.6.1.15, 3.6.1.5, 3.6.5.1 | appA [b0980] | -
Nucleoside triphosphate pyrophosphorylase (gtp) | GTP + H2O → GMP + H+ + Diphosphate | cytoplasm | 3.6.1.-, 3.6.1.8, 3.6.1.9 | mutT [b0099] or mazG [b2781] | -
Nucleoside triphosphate pyrophosphorylase (atp) | ATP + H2O → AMP + H+ + Diphosphate | cytoplasm | 3.6.1.8, 3.6.1.9 | mazG [b2781] | -
Nucleoside triphosphate tripolyhydrolase | GTP + H2O → Guanosine + Inorganic triphosphate | cytoplasm | - | dgt [b0160] | -
ribonucleoside-diphosphate reductase (ADP) | ADP + Reduced thioredoxin → dADP + H2O + Oxidized thioredoxin | cytoplasm | 1.17.4.1 | ((nrdA [b2234] and nrdB [b2235]) and trxC [b2582]) or ((nrdA [b2234] and nrdB [b2235]) and trxA [b3781]) | -
deoxyadenylate kinase | ATP + dAMP ⇌ ADP + dADP | cytoplasm | 2.7.4.11, 2.7.4.13, 2.7.4.3 | adk [b0474] | -
nucleoside-diphosphate kinase (ATP:dADP) | ATP + dADP ⇌ ADP + dATP | cytoplasm | 2.7.4.6 | adk [b0474] or ndk [b2518] | -
dATP amine hydrolysis (spontaneous) | dATP + H2O + H+ → dITP + Ammonium | cytoplasm | - | none (spontaneous) | -
nucleoside-triphosphatase (dITP) | dITP + H2O → dIDP + H+ + Phosphate | cytoplasm | - | yjjX [b4394] | -
Nucleoside triphosphate pyrophosphorylase (ditp) | dITP + H2O → dIMP + H+ + Diphosphate | cytoplasm | 3.6.1.-, 3.6.1.66 | rdgB [b2954] | -
5'-nucleotidase (dIMP) | dIMP + H2O → Deoxyinosine + Phosphate | cytoplasm | - | yfbR [b2291] or umpG [b2744] | -
Nucleoside triphosphate pyrophosphorylase (datp) | dATP + H2O → dAMP + H+ + Diphosphate | cytoplasm | 3.6.1.19, 3.6.1.9 | mazG [b2781] or nudB [b1865] | -
5'-nucleotidase (dAMP) | dAMP + H2O → Deoxyadenosine + Phosphate | cytoplasm | 3.1.3.5, 3.1.3.89 | yfbR [b2291] or umpG [b2744] | -
Deoxyadenosine deaminase | Deoxyadenosine + H2O + H+ → Deoxyinosine + Ammonium | cytoplasm | 3.5.4.4 | add [b1623] | -
ribonucleoside-diphosphate reductase (ADP) (glutaredoxin) | ADP + glutaredoxin (reduced) → dADP + glutaredoxin (oxidized) + H2O | cytoplasm | - | (grxB [b1064] and (nrdE [b2675] and nrdF [b2676])) or (grxC [b3610] and (nrdE [b2675] and nrdF [b2676])) or (grxD [b1654] and (nrdE [b2675] and nrdF [b2676])) or (grxA [b0849] and (nrdE [b2675] and nrdF [b2676])) | -
ribonucleoside-diphosphate reductase (GDP) | GDP + Reduced thioredoxin → dGDP + H2O + Oxidized thioredoxin | cytoplasm | 1.17.4.1 | ((nrdA [b2234] and nrdB [b2235]) and trxA [b3781]) or ((nrdA [b2234] and nrdB [b2235]) and trxC [b2582]) | -
deoxyguanylate kinase (dGMP:ATP) | ATP + dGMP ⇌ ADP + dGDP | cytoplasm | 2.7.4.12, 2.7.4.13, 2.7.4.8 | gmk [b3648] | -
nucleoside-diphosphate kinase (ATP:dGDP) | ATP + dGDP ⇌ ADP + dGTP | cytoplasm | 2.7.4.6 | adk [b0474] or ndk [b2518] | -
Nucleoside triphosphate pyrophosphorylase (dgtp) | dGTP + H2O → dGMP + H+ + Diphosphate | cytoplasm | 3.6.1.-, 3.6.1.19, 3.6.1.9 | mutT [b0099] or mazG [b2781] | -
5'-nucleotidase (dGMP) | dGMP + H2O → Deoxyguanosine + Phosphate | cytoplasm | 3.1.3.5, 3.1.3.89 | yfbR [b2291] or umpG [b2744] | -
Nucleoside triphosphate tripolyhydrolase | dGTP + H2O → Deoxyguanosine + Inorganic triphosphate | cytoplasm | 3.1.5.1 | dgt [b0160] | -
ribonucleoside-diphosphate reductase (GDP) (glutaredoxin) | GDP + glutaredoxin (reduced) → dGDP + glutaredoxin (oxidized) + H2O | cytoplasm | - | (grxA [b0849] and (nrdE [b2675] and nrdF [b2676])) or (grxC [b3610] and (nrdE [b2675] and nrdF [b2676])) or (grxB [b1064] and (nrdE [b2675] and nrdF [b2676])) or (grxD [b1654] and (nrdE [b2675] and nrdF [b2676])) | -
ribonucleoside-diphosphate reductase (UDP) | Reduced thioredoxin + UDP → dUDP + H2O + Oxidized thioredoxin | cytoplasm | 1.17.4.1 | ((nrdA [b2234] and nrdB [b2235]) and trxA [b3781]) or ((nrdA [b2234] and nrdB [b2235]) and trxC [b2582]) | -
ribonucleoside-diphosphate reductase (UDP) (glutaredoxin) | glutaredoxin (reduced) + UDP → dUDP + glutaredoxin (oxidized) + H2O | cytoplasm | - | (grxA [b0849] and (nrdE [b2675] and nrdF [b2676])) or (grxB [b1064] and (nrdE [b2675] and nrdF [b2676])) or (grxC [b3610] and (nrdE [b2675] and nrdF [b2676])) or (grxD [b1654] and (nrdE [b2675] and nrdF [b2676])) | -
ribonucleoside-triphosphate reductase (ATP) (flavodoxin) | ATP + 2 Flavodoxin reduced + 2 H+ → dATP + 2 flavodoxin semi oxidized + H2O | cytoplasm | - | (fldA [b0684] and fpr [b3924] and nrdD [b4238] and nrdG [b4237]) or (fldB [b2895] and fpr [b3924] and nrdD [b4238] and nrdG [b4237]) or (fldA [b0684] and nrdD [b4238]) or (fldB [b2895] and nrdD [b4238]) | -
ribonucleoside-triphosphate reductase (GTP) (flavodoxin) | 2 Flavodoxin reduced + GTP + 2 H+ → dGTP + 2 flavodoxin semi oxidized + H2O | cytoplasm | - | (fldA [b0684] and fpr [b3924] and nrdD [b4238] and nrdG [b4237]) or (fldB [b2895] and fpr [b3924] and nrdD [b4238] and nrdG [b4237]) or (fldA [b0684] and nrdD [b4238]) or (fldB [b2895] and nrdD [b4238]) | -

Genes: cpdB, rutD, add, adeD, adk, cyaA, nudE, nudF, apt, amn, apaH, lysU, codA, cdd, udk, cmk, dcd, gmk, tmk, preA, preT, tdk, deoA, deoD, dut, nudI, gsk, guaD, gpt, hpt, xdhA, xdhB, xdhC, rihC, rutE, ydfG, ndk, nadD, yfbR, umpG, yjjG, ushA, aphA, rsgA, yjjX, appA, mutT, mazG, rdgB, nudG, nudB, dgt, dosP, rutC, xapA, udp, rutA, rutF, nrdA, nrdB, trxC, trxA, grxB, nrdE, nrdF, grxC, grxD, grxA, fldA, fpr, nrdD, nrdG, fldB, thyA, pyrH, upp, rutB